Streptococcus_2 (cgj-tang/MAMBO_MCMC_run): genome-scale metabolic model of an organism or community that the file does not name
File Streptococcus_2.xml in the GitHub repository cgj-tang/MAMBO_MCMC_run.

The model has 921 reactions, 877 metabolites and 538 genes. Metabolites by compartment: cytosol_0 796, extracellular_0 81.
The model file names no subsystems; reactions are grouped by the subsystem or pathway that their identifiers have in BiGG, VMH, KEGG or MetaCyc, so a group may be only a fragment of its pathway.

Subsystems (reactions, genes):
- Reactions with no subsystem: 276, 192
- Transport: 92, 78
- Exchange and demand reactions: 84, 0
- Pyrimidine metabolism: 60, 40
- Purine metabolism: 53, 32
- Fatty acid biosynthesis: 24, 5
- Phenylalanine, tyrosine and tryptophan biosynthesis: 18, 18
- Cysteine and methionine metabolism: 15, 13
- Glycolysis / Gluconeogenesis: 15, 21
- Porphyrin and chlorophyll metabolism: 15, 3
- Glycine, serine and threonine metabolism: 14, 15
- Folate biosynthesis: 12, 8
- Arginine and proline metabolism: 12, 9
- Ubiquinone and other terpenoid-quinone biosynthesis: 12, 3
- Valine, leucine and isoleucine degradation: 11, 2
- Nicotinate and nicotinamide metabolism: 11, 10
- Histidine metabolism: 10, 11
- Pantothenate and CoA biosynthesis: 10, 9
- Alanine, aspartate and glutamate metabolism: 9, 11
- Amino sugar and nucleotide sugar metabolism: 9, 9
- Lysine biosynthesis: 9, 6
- Valine, leucine and isoleucine biosynthesis: 9, 7
- Galactose metabolism: 9, 9
- Vitamin B6 metabolism: 8, 6
- Terpenoid backbone biosynthesis: 8, 5
- One carbon pool by folate: 8, 5
- Pentose phosphate pathway: 7, 7
- Streptomycin biosynthesis: 6, 6
- Starch and sucrose metabolism: 6, 5
- Peptidoglycan biosynthesis: 6, 4
- Citrate cycle (TCA cycle): 5, 3
- Pyruvate metabolism: 5, 6
- Glutathione metabolism: 4, 4
- D-Glutamine and D-glutamate metabolism: 3, 3
- Thiamine metabolism: 3, 2
- Phenylalanine metabolism: 3, 4
- Glycerophospholipid metabolism: 3, 1
- Propanoate metabolism: 3, 3
- Taurine and hypotaurine metabolism: 2, 2
- Lysine degradation: 2, 1
- Butanoate metabolism: 2, 1
- Fructose and mannose metabolism: 2, 3
- Glycerolipid metabolism: 2, 4
- Methane metabolism: 2, 2
- superpathway of chorismate metabolism: 2, 1
- D-Alanine metabolism: 2, 2
- Inositol phosphate metabolism: 2, 1
- Riboflavin metabolism: 2, 1
- Pentose and glucuronate interconversions: 2, 2
- Carbon fixation in photosynthetic organisms: 2, 2
- Nitrogen metabolism: 2, 2
- Lipoic acid metabolism: 1, 1
- S-adenosyl-L-methionine cycle I: 1, 1
- superoxide radicals degradation: 1, 1
- Aminobenzoate degradation: 1, 1
- Biosynthesis of siderophore group nonribosomal peptides: 1, 1
- superpathway of phospholipid biosynthesis I (bacteria): 1, 2
- Tryptophan metabolism: 1, 1
- glycerol degradation V: 1, 3
- ATP biosynthesis: 1, 8
- sedoheptulose bisphosphate bypass: 1, 1
- Butirosin and neomycin biosynthesis: 1, 1
- aerobic respiration I (cytochrome c): 1, 1
- Benzoate degradation: 1, 1
- Glyoxylate and dicarboxylate metabolism: 1, 1
- L-lysine biosynthesis I: 1, 1
- Biotin metabolism: 1, 1
- superpathway of histidine, purine, and pyrimidine biosynthesis: 1, 3
- Synthesis and degradation of ketone bodies: 1, 1
- (aminomethyl)phosphonate degradation: 1, 2
- acetoin degradation: 1, 8
- Styrene degradation: 1, 1
- aminopropanol phosphate biosynthesis II: 1, 0
- Tropane, piperidine and pyridine alkaloid biosynthesis: 1, 0
- superpathway of ergosterol biosynthesis I: 1, 0
- poly(ribitol phosphate) wall teichoic acid biosynthesis I (B. subtilis): 1, 0
- enterobacterial common antigen biosynthesis: 1, 0
- Steroid biosynthesis: 1, 0
- Fatty Acid Degradation: 1, 0

Biomass reaction GramPositiveBiomass auto biomass: 37.16 H2O + 41.2914 ATP + 0.00793966 NAD + 0.00793966 NADP + 0.00793966 CoA + 0.00793966 FAD + 0.00793966 Pyridoxal phosphate + 0.00793966 S-Adenosyl-L-methionine + 0.261005 L-Glutamate + 0.00793966 Heme + 0.00793966 Mn2+ + 0.409331 Glycine + 0.00793966 Zn2+ + 0.267561 L-Alanine + 0.0424026 GTP + 0.323695 L-Lysine + 0.148326 L-Aspartate + 0.00793966 GSH + 0.00793966 Sulfate + 0.193398 L-Arginine + 0.0261242 CTP + 0.261005 L-Glutamine + 0.216753 L-Serine + 0.00793966 TPP + 0.00793966 Cu2+ + 0.113498 L-Methionine + 0.0282247 UTP + 0.00793966 Ca2+ + 0.0544956 L-Tryptophan + 0.176189 L-Phenylalanine + 0.11104 L-Tyrosine + 0.056954 L-Cysteine + 0.00793966 Tetrahydrofolate + 0.00793966 Cl- + 0.34746 L-Leucine + 0.0161104 dATP + 0.00793966 Putrescine + 0.0819482 L-Histidine + 0.161028 L-Proline + 0.148326 L-Asparagine + 0.00793966 Co2+ + 0.307716 L-Valine + 0.186842 L-Threonine + 0.00793966 Calomide + 0.00793966 10-Formyltetrahydrofolate + 0.00793966 K+ + 0.00793966 Riboflavin + 0.0107658 dGTP + 0.00793966 Mg + 0.00793966 Spermidine + 0.270429 L-Isoleucine + 0.00793966 5-Methyltetrahydrofolate + 0.0107658 dCTP + 0.0161104 TTP + 0.00793966 Siroheme + 0.00180606 Bactoprenyl diphosphate + 0.00793966 Fe2+ + 0.00793966 fe3 + 0.00180606 tcam + 0.00793966 ACP + 0.00793966 2-Demethylmenaquinone 8 + 0.00793966 Menaquinone 8 + 0.00858713 phosphatidylethanolamine dioctadecanoyl + 0.00858713 Phosphatidylglycerol dioctadecanoyl + 0.00793966 Ubiquinone-8 + 0.00180606 Peptidoglycan polymer (n subunits) + 0.00180606 glycerol teichoic acid (n=45), linked, unsubstituted + 0.00180606 glycerol teichoic acid (n=45), linked, D-ala substituted + 0.00180606 glycerol teichoic acid (n=45), linked, glucose substituted + 0.00858713 Diisoheptadecanoylphosphatidylethanolamine + 0.00858713 Dianteisoheptadecanoylphosphatidylethanolamine + 0.00858713 Diisoheptadecanoylphosphatidylglycerol + 0.00858713 Dianteisoheptadecanoylphosphatidylglycerol + 0.00180606 Stearoyllipoteichoic acid (n=24), linked, unsubstituted + 0.00180606 Isoheptadecanoyllipoteichoic acid (n=24), linked, unsubstituted + 0.00180606 Anteisoheptadecanoyllipoteichoic acid (n=24), linked, unsubstituted + 0.00180606 Stearoyllipoteichoic acid (n=24), linked, glucose substituted + 0.00180606 Isoheptadecanoyllipoteichoic acid (n=24), linked, glucose substituted + 0.00180606 Anteisoheptadecanoyllipoteichoic acid (n=24), linked, glucose substituted + 0.00180606 Stearoyllipoteichoic acid (n=24), linked, N-acetyl-D-glucosamine + 0.00180606 Isoheptadecanoyllipoteichoic acid (n=24), linked, N-acetyl-D-glucosamine + 0.00180606 Anteisoheptadecanoyllipoteichoic acid (n=24), linked, N-acetyl-D-glucosamine + 0.00180606 Stearoyllipoteichoic acid (n=24), linked, D-alanine substituted + 0.00180606 Isoheptadecanoyllipoteichoic acid (n=24), linked, D-alanine substituted + 0.00180606 Anteisoheptadecanoyllipoteichoic acid (n=24), linked, D-alanine substituted + 0.00858713 Stearoylcardiolipin (B. subtilis) + 0.00858713 Isoheptadecanoylcardiolipin (B. subtilis) + 0.00858713 Anteisoheptadecanoylcardiolipin (B. subtilis) + Protein biosynthesis + DNA replication + RNA transcription => 41.257 ADP + 41.2491 Phosphate + 0.184899 PPi + 41.257 H+ + 0.00793966 Dimethylbenzimidazole + 0.00793966 Cobinamide + Biomass + 0.00793966 apo-ACP + 0.00722423 Peptidoglycan polymer (n-1 subunits)